# Carbon metabolism - Clostridium acetobutylicum DSM 1731
KEGG pathway cae01200
Organism: Clostridium acetobutylicum DSM 1731 (Prokaryotes > Bacteria > Clostridia > Clostridium)
Genes are placed on KEGG's reference pathway by orthology. The organism may not use every step.
Class: Pathway map

[Glycolysis (Embden-Meyerhof pathway), glucose => pyruvate (module M00001, complete in this genome)]
(1) alpha-D-Glucose => alpha-D-Glucose 6-phosphate. ATP + alpha-D-Glucose <=> ADP + alpha-D-Glucose 6-phosphate (R01786, EC 2.7.1.2). Catalysed by glucokinase: glcK (SMB_G2648).
(2) alpha-D-Glucose 6-phosphate <=> D-Fructose 6-phosphate (R13199, EC 5.3.1.9). Catalysed by glucose-6-phosphate isomerase: pgi (SMB_G2715).
(3) D-Fructose 6-phosphate => D-Fructose 1,6-bisphosphate. ATP + D-Fructose 6-phosphate <=> ADP + D-Fructose 1,6-bisphosphate (R00756, EC 2.7.1.11). Catalysed by 6-phosphofructokinase 1: pfkA (SMB_G0527).
(4) D-Fructose 1,6-bisphosphate <=> Glycerone phosphate + D-Glyceraldehyde 3-phosphate (R01068, EC 4.1.2.13). Catalysed by fructose-bisphosphate aldolase, class I: alf (SMB_P063); fructose-bisphosphate aldolase, class II: fba (SMB_G0843).
(5) Glycerone phosphate <=> D-Glyceraldehyde 3-phosphate. D-Glyceraldehyde 3-phosphate <=> Glycerone phosphate (R01015, EC 5.3.1.1). Catalysed by triosephosphate isomerase (TIM): tpiA (SMB_G0725).
(6) D-Glyceraldehyde 3-phosphate <=> 3-Phospho-D-glyceroyl phosphate. D-Glyceraldehyde 3-phosphate + Orthophosphate + NAD+ <=> 3-Phospho-D-glyceroyl phosphate + NADH + H+ (R01061, EC 1.2.1.12). Catalysed by glyceraldehyde 3-phosphate dehydrogenase (phosphorylating): gapC (SMB_G0723).
(7) 3-Phospho-D-glyceroyl phosphate <=> 3-Phospho-D-glycerate. ATP + 3-Phospho-D-glycerate <=> ADP + 3-Phospho-D-glyceroyl phosphate (R01512, EC 2.7.2.3). Catalysed by phosphoglycerate kinase: pgk (SMB_G0724).
(8) 3-Phospho-D-glycerate <=> 2-Phospho-D-glycerate. 2-Phospho-D-glycerate <=> 3-Phospho-D-glycerate (R01518, EC 5.4.2.11, 5.4.2.12). Catalysed by 2,3-bisphosphoglycerate-dependent phosphoglycerate mutase: gpmA (SMB_G2776); 2,3-bisphosphoglycerate-independent phosphoglycerate mutase: gpmI (SMB_G0726).
(9) 2-Phospho-D-glycerate <=> Phosphoenolpyruvate. 2-Phospho-D-glycerate <=> Phosphoenolpyruvate + H2O (R00658, EC 4.2.1.11). Catalysed by enolase 1/2/3: eno (SMB_G0727).
(10) Phosphoenolpyruvate => Pyruvate. ATP + Pyruvate <=> ADP + Phosphoenolpyruvate (R00200, EC 2.7.1.40). Catalysed by pyruvate kinase: pykA (SMB_G0528), pyk (SMB_G1054).

[Pentose phosphate pathway, non-oxidative phase, fructose-6P => ribose-5P (module M00007, complete in this genome)]
(1) D-Fructose 6-phosphate + D-Glyceraldehyde 3-phosphate <=> D-Erythrose 4-phosphate + D-Xylulose 5-phosphate (R01067, EC 2.2.1.1). Catalysed by transketolase: tkt (SMB_G0961), tkt (SMB_G1371).
(2) D-Erythrose 4-phosphate + D-Fructose 6-phosphate <=> Sedoheptulose 7-phosphate + D-Glyceraldehyde 3-phosphate. Sedoheptulose 7-phosphate + D-Glyceraldehyde 3-phosphate <=> D-Erythrose 4-phosphate + D-Fructose 6-phosphate (R08575, EC 2.2.1.2). Catalysed by transaldolase: tal (SMB_G1370).
(3) Sedoheptulose 7-phosphate + D-Glyceraldehyde 3-phosphate <=> D-Ribose 5-phosphate + D-Xylulose 5-phosphate (R01641, EC 2.2.1.1). Catalysed by transketolase: tkt.
(4) D-Xylulose 5-phosphate <=> D-Ribulose 5-phosphate. D-Ribulose 5-phosphate <=> D-Xylulose 5-phosphate (R01529, EC 5.1.3.1). Catalysed by ribulose-phosphate 3-epimerase: rpe (SMB_G1755).
(5) D-Ribulose 5-phosphate <=> D-Ribose 5-phosphate. D-Ribose 5-phosphate <=> D-Ribulose 5-phosphate (R01056, EC 5.3.1.6). Catalysed by ribose 5-phosphate isomerase A: rpiA (SMB_G1456); ribose 5-phosphate isomerase B: SMB_G0742, rpiB (SMB_G2916).

[Formaldehyde assimilation, ribulose monophosphate pathway (module M00345, complete in this genome)]
(1) D-Ribulose 5-phosphate + Formaldehyde <=> D-arabino-Hex-3-ulose 6-phosphate (R05338, EC 4.1.2.43). Catalysed by 3-hexulose-6-phosphate synthase: sgbH (SMB_G0404).
(2) D-arabino-Hex-3-ulose 6-phosphate <=> D-Fructose 6-phosphate (R05339, EC 5.3.1.27). Catalysed by 6-phospho-3-hexuloisomerase: SMB_G0405.
(3) D-Fructose 6-phosphate => D-Fructose 1,6-bisphosphate. Reaction R00756 (pfkA), as in step 3 of module M00001.
(4) D-Fructose 1,6-bisphosphate <=> D-Glyceraldehyde 3-phosphate. Reaction R01068 (alf, fba), as in step 4 of module M00001.

[Citrate cycle, first carbon oxidation, oxaloacetate => 2-oxoglutarate (module M00010, complete in this genome)]
(1) Oxaloacetate + Acetyl-CoA <=> Citrate. Citrate + CoA <=> Acetyl-CoA + H2O + Oxaloacetate (R00351, EC 2.3.3.3). Catalysed by citrate (Re)-synthase: leuA1 (SMB_G0987).
(2) Citrate => Isocitrate. Citrate <=> cis-Aconitate + H2O (R01325, EC 4.2.1.3). Catalysed by aconitate hydratase A / 2-methylisocitrate dehydratase: leuC1 (SMB_G0988). Then: Isocitrate <=> cis-Aconitate + H2O (R01900, EC 4.2.1.3). Catalysed by aconitate hydratase A / 2-methylisocitrate dehydratase: leuC1. Alternatively: Citrate <=> Isocitrate (R01324, EC 4.2.1.3). Catalysed by aconitate hydratase A / 2-methylisocitrate dehydratase: leuC1.
(3) Isocitrate <=> 2-Oxoglutarate. Isocitrate + NAD+ <=> 2-Oxoglutarate + CO2 + NADH + H+ (R00709, EC 1.1.1.41). Catalysed by isocitrate dehydrogenase (NAD+): icd (SMB_G0989).

[Cysteine biosynthesis, serine => cysteine (module M00021, complete in this genome)]
(1) L-Serine => O-Acetyl-L-serine. L-Serine + Acetyl-CoA <=> O-Acetyl-L-serine + CoA (R00586, EC 2.3.1.30). Catalysed by serine O-acetyltransferase: cysE (SMB_G0701).
(2) O-Acetyl-L-serine + Hydrogen sulfide => L-Cysteine. O-Acetyl-L-serine + Hydrogen sulfide <=> L-Cysteine + Acetate (R00897, EC 2.5.1.47). Catalysed by cysteine synthase: mccA (SMB_G0948), cysK (SMB_G2268).

[Phosphate acetyltransferase-acetate kinase pathway, acetyl-CoA => acetate (module M00579, complete in this genome)]
(1) Acetyl-CoA <=> Acetyl phosphate. Acetyl-CoA + Orthophosphate <=> CoA + Acetyl phosphate (R00230, EC 2.3.1.8). Catalysed by phosphate acetyltransferase: pta (SMB_G1767).
(2) Acetyl phosphate <=> Acetate. ATP + Acetate <=> ADP + Acetyl phosphate (R00315, EC 2.7.2.1). Catalysed by acetate kinase: ackA (SMB_G1768).

[Reductive pentose phosphate cycle (Calvin cycle) (module M00165, partly present)]
(1) CO2 + D-Ribulose 1,5-bisphosphate => 3-Phospho-D-glycerate. Reaction R00024. No gene is listed for this step.
(2) 3-Phospho-D-glycerate <=> 3-Phospho-D-glyceroyl phosphate. Reaction R01512 (pgk), as in step 7 of module M00001.
(3) 3-Phospho-D-glyceroyl phosphate <=> D-Glyceraldehyde 3-phosphate. Reaction R01061 (gapC), as in step 6 of module M00001.
(4) D-Glyceraldehyde 3-phosphate <=> Glycerone phosphate. Reaction R01015 (tpiA), as in step 5 of module M00001.
(5) D-Glyceraldehyde 3-phosphate + Glycerone phosphate <=> D-Fructose 1,6-bisphosphate. Reaction R01068 (alf, fba), as in step 4 of module M00001.
(6) D-Fructose 1,6-bisphosphate => D-Fructose 6-phosphate. D-Fructose 1,6-bisphosphate + H2O <=> D-Fructose 6-phosphate + Orthophosphate (R00762, EC 3.1.3.11). Catalysed by fructose-1,6-bisphosphatase II: glpX (SMB_G1106).
(7) D-Fructose 6-phosphate + D-Glyceraldehyde 3-phosphate <=> D-Erythrose 4-phosphate + D-Xylulose 5-phosphate. Reaction R01067 (tkt), as in step 1 of module M00007.
(8) D-Erythrose 4-phosphate + Glycerone phosphate => Sedoheptulose 1,7-bisphosphate. Sedoheptulose 1,7-bisphosphate <=> Glycerone phosphate + D-Erythrose 4-phosphate (R01829, EC 4.1.2.13). Catalysed by fructose-bisphosphate aldolase, class I: alf; fructose-bisphosphate aldolase, class II: fba.
(9) From the product of step 7: D-Erythrose 4-phosphate + D-Fructose 6-phosphate <=> Sedoheptulose 7-phosphate + D-Glyceraldehyde 3-phosphate. Reaction R08575 (tal), as in step 2 of module M00007.
(10) From the product of step 8: Sedoheptulose 1,7-bisphosphate => Sedoheptulose 7-phosphate. Reaction R01845. No gene is listed for this step.
(11) Sedoheptulose 7-phosphate + D-Glyceraldehyde 3-phosphate <=> D-Ribose 5-phosphate + D-Xylulose 5-phosphate. Reaction R01641 (tkt), as in step 3 of module M00007.
(12) D-Ribose 5-phosphate <=> D-Ribulose 5-phosphate. Reaction R01056 (rpiA, SMB_G0742, rpiB), as in step 5 of module M00007.
(13) From the product of step 11: D-Xylulose 5-phosphate <=> D-Ribulose 5-phosphate. Reaction R01529 (rpe), as in step 4 of module M00007.
(14) D-Ribulose 5-phosphate => D-Ribulose 1,5-bisphosphate. Reaction R01523. No gene is listed for this step.

[Semi-phosphorylative Entner-Doudoroff pathway, gluconate => glycerate-3P (module M00308, partly present)]
(1) D-Gluconic acid => 2-Dehydro-3-deoxy-D-gluconate. Reaction R01538. No gene is listed for this step.
(2) 2-Dehydro-3-deoxy-D-gluconate => 2-Dehydro-3-deoxy-6-phospho-D-gluconate. ATP + 2-Dehydro-3-deoxy-D-gluconate <=> ADP + 2-Dehydro-3-deoxy-6-phospho-D-gluconate (R01541, EC 2.7.1.45). Catalysed by 2-dehydro-3-deoxygluconokinase: kdgK (SMB_G0403), SMB_G2719.
(3) 2-Dehydro-3-deoxy-6-phospho-D-gluconate <=> D-Glyceraldehyde 3-phosphate + Pyruvate (R05605, EC 4.1.2.14). Catalysed by 2-dehydro-3-deoxyphosphogluconate aldolase / (4S)-4-hydroxy-2-oxoglutarate aldolase: kdgA (SMB_G0402), SMB_G3009.
(4) D-Glyceraldehyde 3-phosphate <=> 3-Phospho-D-glyceroyl phosphate. Reaction R01061 (gapC), as in step 6 of module M00001.
(5) 3-Phospho-D-glyceroyl phosphate <=> 3-Phospho-D-glycerate. Reaction R01512 (pgk), as in step 7 of module M00001.

[Further reactions]
  Acetyl-CoA => Malonyl-CoA. ATP + Acetyl-CoA + HCO3- <=> ADP + Orthophosphate + Malonyl-CoA (R00742, EC 6.4.1.2). Catalysed by acetyl-CoA carboxylase, biotin carboxylase subunit: accC (SMB_G3611); acetyl-CoA carboxylase carboxyl transferase subunit alpha: accA (SMB_G3609); acetyl-CoA carboxylase carboxyl transferase subunit beta: accD (SMB_G3610); acetyl-CoA carboxylase biotin carboxyl carrier protein: SMB_G2323, accB (SMB_G3613).
  Fumarate <=> (S)-Malate. (S)-Malate <=> Fumarate + H2O (R01082, EC 4.2.1.2). Catalysed by fumarate hydratase subunit alpha: SMB_G3127; fumarate hydratase subunit beta: fumB (SMB_G3126).
  Crotonoyl-CoA <=> (S)-3-Hydroxybutanoyl-CoA. (S)-3-Hydroxybutanoyl-CoA <=> Crotonoyl-CoA + H2O (R03026, EC 4.2.1.150). Catalysed by short-chain-enoyl-CoA hydratase: fadB (SMB_G2044), crt (SMB_G2747).
  Acetoacetyl-CoA <=> Acetyl-CoA. 2 Acetyl-CoA <=> CoA + Acetoacetyl-CoA (R00238, EC 2.3.1.9). Catalysed by acetyl-CoA C-acetyltransferase: SMB_G2909, thil (SMB_P077).
  Acetyl-CoA <=> Pyruvate. 2 Reduced ferredoxin + Acetyl-CoA + CO2 + 2 H+ <=> 2 Oxidized ferredoxin + Pyruvate + CoA (R01196, EC 1.2.7.1, 1.2.7.11). Catalysed by 2-oxoglutarate/2-oxoacid ferredoxin oxidoreductase subunit alpha: korA (SMB_G2494); 2-oxoglutarate/2-oxoacid ferredoxin oxidoreductase subunit beta: SMB_G2493; pyruvate-ferredoxin/flavodoxin oxidoreductase: nifJ (SMB_G2262), nifJ (SMB_G2534).
  Pyruvate => Phosphoenolpyruvate. ATP + Pyruvate + H2O <=> AMP + Phosphoenolpyruvate + Orthophosphate (R00199, EC 2.7.9.2). Catalysed by pyruvate, water dikinase: yvkC (SMB_G0813).
  Acetyl-CoA <=> Pyruvate. Pyruvate + CoA + Oxidized flavodoxin <=> Acetyl-CoA + CO2 + Reduced flavodoxin (R10866, EC 1.2.8.1). Catalysed by pyruvate-ferredoxin/flavodoxin oxidoreductase: nifJ.
  Pyruvate => Oxaloacetate. ATP + Pyruvate + HCO3- <=> ADP + Orthophosphate + Oxaloacetate (R00344, EC 6.4.1.1). Catalysed by pyruvate carboxylase: pyc (SMB_G2695).
  Succinyl-CoA <=> 2-Oxoglutarate. 2 Reduced ferredoxin + Succinyl-CoA + CO2 + 2 H+ <=> 2 Oxidized ferredoxin + 2-Oxoglutarate + CoA (R01197, EC 1.2.7.11, 1.2.7.3). Catalysed by 2-oxoglutarate/2-oxoacid ferredoxin oxidoreductase subunit alpha: korA; 2-oxoglutarate/2-oxoacid ferredoxin oxidoreductase subunit beta: SMB_G2493.
  Glycine => L-Serine. 5,10-Methylenetetrahydrofolate + Glycine + H2O <=> Tetrahydrofolate + L-Serine (R00945, EC 2.1.2.1). Catalysed by glycine hydroxymethyltransferase: glyA (SMB_G2297).
  Hydroxypyruvate => D-Glycerate. D-Glycerate + NAD+ <=> Hydroxypyruvate + NADH + H+ (R01388, EC 1.1.1.29). Catalysed by glycerate dehydrogenase: SMB_G2981.
  D-Glucono-1,5-lactone 6-phosphate => 6-Phospho-D-gluconate. D-Glucono-1,5-lactone 6-phosphate + H2O <=> 6-Phospho-D-gluconate (R02035, EC 3.1.1.31). Catalysed by 6-phosphogluconolactonase: ykgB (SMB_G0087).
  CO2 <=> CO. CO + H2O + 2 Oxidized ferredoxin <=> CO2 + 2 Reduced ferredoxin + 2 H+ (R07157, EC 1.2.7.4). Catalysed by anaerobic carbon-monoxide dehydrogenase catalytic subunit: cooS (SMB_G0117), SMB_G2533.
  Formate + Tetrahydrofolate => 10-Formyltetrahydrofolate. Tetrahydrofolate + Formate + ATP <=> ADP + Orthophosphate + 10-Formyltetrahydrofolate (R00943, EC 6.3.4.3). Catalysed by formate--tetrahydrofolate ligase: fhs (SMB_G3238).
  10-Formyltetrahydrofolate => 5,10-Methenyltetrahydrofolate. 5,10-Methenyltetrahydrofolate + H2O <=> 10-Formyltetrahydrofolate + H+ (R01655, EC 3.5.4.9). Catalysed by methylenetetrahydrofolate dehydrogenase (NADP+) / methenyltetrahydrofolate cyclohydrolase: folD (SMB_G2116); methenyltetrahydrofolate cyclohydrolase: fchA (SMB_G2344).
  5,10-Methenyltetrahydrofolate => 5,10-Methylenetetrahydrofolate. 5,10-Methylenetetrahydrofolate + NADP+ <=> 5,10-Methenyltetrahydrofolate + NADPH (R01220, EC 1.5.1.5). Catalysed by methylenetetrahydrofolate dehydrogenase (NADP+) / methenyltetrahydrofolate cyclohydrolase: folD.
  Propanoyl-CoA => Propenoyl-CoA. Electron-transferring flavoprotein + Propanoyl-CoA <=> Reduced electron-transferring flavoprotein + Propenoyl-CoA (R04432, EC 1.3.8.1). Catalysed by butyryl-CoA dehydrogenase: bcd (SMB_G2746).
  3-Phospho-D-glycerate => 3-Phosphonooxypyruvate. 3-Phospho-D-glycerate + NAD+ <=> 3-Phosphonooxypyruvate + NADH + H+ (R01513, EC 1.1.1.95). Catalysed by D-3-phosphoglycerate dehydrogenase / 2-oxoglutarate reductase: serA (SMB_G0015).
  D-Ribose 5-phosphate <=> 5-Phospho-alpha-D-ribose 1-diphosphate. ATP + D-Ribose 5-phosphate <=> AMP + 5-Phospho-alpha-D-ribose 1-diphosphate (R01049, EC 2.7.6.1). Catalysed by ribose-phosphate pyrophosphokinase: SMB_G0835, prs (SMB_G3258).
  (Z)-But-2-ene-1,2,3-tricarboxylate <=> (2S,3R)-3-Hydroxybutane-1,2,3-tricarboxylate. (2S,3R)-3-Hydroxybutane-1,2,3-tricarboxylate <=> (Z)-But-2-ene-1,2,3-tricarboxylate + H2O (R04425, EC 4.2.1.99). Catalysed by aconitate hydratase A / 2-methylisocitrate dehydratase: leuC1.
  D-Glyceraldehyde => D-Glycerate. D-Glyceraldehyde + H2O + Oxidized ferredoxin <=> D-Glycerate + H+ + Reduced ferredoxin (R08571, EC 1.2.7.5). Catalysed by aldehyde:ferredoxin oxidoreductase: aor (SMB_G2050).
  Succinate semialdehyde <=> 4-Hydroxybutanoic acid. 4-Hydroxybutanoic acid + NAD+ <=> Succinate semialdehyde + NADH + H+ (R01644, EC 1.1.1.61). Catalysed by 4-hydroxybutyrate dehydrogenase: 4hbD (SMB_G1599).
  Crotonoyl-CoA => Butanoyl-CoA. Butanoyl-CoA + NAD+ <=> Crotonoyl-CoA + NADH + H+ (R01171, EC 1.3.1.44). Catalysed by enoyl-[acyl-carrier protein] reductase / trans-2-enoyl-CoA reductase (NAD+): SMB_G0472.
  Butanoyl-CoA => Crotonoyl-CoA. Butanoyl-CoA + FAD <=> FADH2 + Crotonoyl-CoA (R01175, EC 1.3.8.1). Catalysed by butyryl-CoA dehydrogenase: bcd.
  (S)-3-Hydroxybutanoyl-CoA <=> Acetoacetyl-CoA. (S)-3-Hydroxybutanoyl-CoA + NADP+ <=> Acetoacetyl-CoA + NADPH + H+ (R01976, EC 1.1.1.157). Catalysed by 3-hydroxybutyryl-CoA dehydrogenase: hbd (SMB_G2743).
  D-Glyceraldehyde 3-phosphate => 3-Phospho-D-glycerate. D-Glyceraldehyde 3-phosphate + NADP+ + H2O <=> 3-Phospho-D-glycerate + NADPH + H+ (R01058, EC 1.2.1.9). Catalysed by glyceraldehyde-3-phosphate dehydrogenase (NADP+): SMB_G3698.
  alpha-D-Glucose 6-phosphate <=> beta-D-Fructose 6-phosphate (R02740, EC 5.3.1.9). Catalysed by glucose-6-phosphate isomerase: pgi.
  L-Serine => Ammonia + Pyruvate. L-Serine <=> Pyruvate + Ammonia (R00220, EC 4.3.1.17). Catalysed by L-serine dehydratase: sdhB (SMB_G0687), SMB_G0688.
  Formaldehyde => Formate. S-(Hydroxymethyl)glutathione + NAD+ <=> S-Formylglutathione + NADH + H+ (R06983, EC 1.1.1.284). Catalysed by S-(hydroxymethyl)glutathione dehydrogenase / alcohol dehydrogenase: adhB (SMB_G3412).

[Modules complete in this genome]
  Cysteine biosynthesis, serine => cysteine (M00021)
  Formaldehyde assimilation, ribulose monophosphate pathway (M00345)
  Citrate cycle, first carbon oxidation, oxaloacetate => 2-oxoglutarate (M00010)
  Glycolysis, core module involving three-carbon compounds (M00002)
  PRPP biosynthesis, ribose-5P => PRPP (M00005)
  Glycolysis (Embden-Meyerhof pathway), glucose => pyruvate (M00001)
  Pentose phosphate pathway, non-oxidative phase, fructose-6P => ribose-5P (M00007)
  Phosphate acetyltransferase-acetate kinase pathway, acetyl-CoA => acetate (M00579)
  Pentose phosphate pathway, archaea, fructose-6P => ribose-5P (M00580)
  Pyruvate oxidation, pyruvate => acetyl-CoA (M00307)
